JX_bin_16_pep (JianfengLiu1/Biohydrogen_GEMs_iMeta): Pentose phosphate pathway
Organism: an organism or community that the file does not name
6 reactions and 5 genes.
The model file names no subsystems; reactions are grouped by the subsystem or pathway that their identifiers have in BiGG, VMH, KEGG or MetaCyc, so a group may be only a fragment of its pathway.

1. Sedoheptulose 1,7-bisphosphate D-glyceraldehyde-3-phosphate-lyase, EC 4.1.2.13
   Sedoheptulose 1,7-bisphosphate <=> Dihydroxyacetone phosphate + D-Erythrose 4-phosphate  (cytosol)
   Genes: JX_bin_16_GM000729

2. Transaldolase, EC 2.2.1.2
   Glyceraldehyde 3-phosphate + Sedoheptulose 7-phosphate <=> D-Erythrose 4-phosphate + D-Fructose 6-phosphate  (cytosol)
   Genes: JX_bin_16_GM000730

3. Transketolase, EC 2.2.1.1
   D-Erythrose 4-phosphate + D-Xylulose 5-phosphate <=> D-Fructose 6-phosphate + Glyceraldehyde 3-phosphate  (cytosol)
   Genes: JX_bin_16_GM000494 or JX_bin_16_GM000495 or (JX_bin_16_GM000494 and JX_bin_16_GM000495)

4. Transketolase, EC 2.2.1.1
   Alpha-D-Ribose 5-phosphate + D-Xylulose 5-phosphate <=> Glyceraldehyde 3-phosphate + Sedoheptulose 7-phosphate  (cytosol)
   Genes: JX_bin_16_GM000494 or JX_bin_16_GM000495 or (JX_bin_16_GM000494 and JX_bin_16_GM000495)

5. Ribose-5-phosphate isomerase, EC 5.3.1.6
   Alpha-D-Ribose 5-phosphate <=> D-Ribulose 5-phosphate  (cytosol)
   Genes: JX_bin_16_GM001513

6. Ribulose 5-phosphate 3-epimerase, EC 5.1.3.1
   D-Ribulose 5-phosphate <=> D-Xylulose 5-phosphate  (cytosol)